AGORA2 Pseudomonas stutzeri SLG510A3 8: Biotin metabolism
Organism: Pseudomonas stutzeri SLG510A3 8
5 reactions and 7 genes.
Reactions are grouped by the subsystem they have in other AGORA2 strains.

- L-alanine + H+ + Pimeloyl-CoA ⇌ 8-Amino-7-oxononanoate + CO2 + CoA in the cytoplasm. 8-amino-7-oxononanoate synthase (EC 2.3.1.47), encoded by Pseudomonas_stutzeri_SLG510A3_8__.RAST.CDS.3988.
- 8-Amino-7-oxononanoate + S-Adenosyl-L-methionine ⇌ S-Adenosyl-4-methylthio-2-oxobutanoate + 7,8-Diaminononanoate in the cytoplasm. adenosylmethionine-8-amino-7-oxononanoate transaminase (EC 2.6.1.62), encoded by Pseudomonas_stutzeri_SLG510A3_8__.RAST.CDS.4103.
- ATP + CO2 + 7,8-Diaminononanoate → ADP + Dethiobiotin + 3 H+ + phosphate in the cytoplasm. dethiobiotin synthase (EC 6.3.3.3), encoded by Pseudomonas_stutzeri_SLG510A3_8__.RAST.CDS.3985.
- S-Adenosyl-L-methionine + Dethiobiotin + Sulfur → Biotin + 5-Deoxyadenosine + H+ + L-methionine in the cytoplasm. Biotin synthase (EC 2.8.1.6), encoded by Pseudomonas_stutzeri_SLG510A3_8__.RAST.CDS.3989.
- Holocarboxylase (biotin covalent bound to Lys residue of apoC) + ATP + Bicarbonate → ADP + Carboxybiotin-carboxyl-carrier protein + H+ + phosphate in the cytoplasm. biotin-carboxyl-carrier-protein:carbon-dioxide ligase (ADP-forming), encoded by Pseudomonas_stutzeri_SLG510A3_8__.RAST.CDS.3518 and unknown gene and Pseudomonas_stutzeri_SLG510A3_8__.RAST.CDS.3519 and Pseudomonas_stutzeri_SLG510A3_8__.RAST.CDS.702.

Genes: Pseudomonas_stutzeri_SLG510A3_8__.RAST.CDS.4103, Pseudomonas_stutzeri_SLG510A3_8__.RAST.CDS.3988, Pseudomonas_stutzeri_SLG510A3_8__.RAST.CDS.3518, Pseudomonas_stutzeri_SLG510A3_8__.RAST.CDS.3519, Pseudomonas_stutzeri_SLG510A3_8__.RAST.CDS.702, Pseudomonas_stutzeri_SLG510A3_8__.RAST.CDS.3989, Pseudomonas_stutzeri_SLG510A3_8__.RAST.CDS.3985